Glycolysis / Gluconeogenesis in Holdemania filiformis DSM 12042
Subsystem of . (ModelSEED/MicrobiomeNotebooks), a genome-scale metabolic model of Holdemania filiformis DSM 12042. It holds 17 reactions and 20 genes.
The model file names no subsystems; reactions are grouped by the subsystem or pathway that their identifiers have in BiGG, VMH, KEGG or MetaCyc, so a group may be only a fragment of its pathway.

- ATP + Oxaloacetate => ADP + CO2 + Phosphoenolpyruvate in the cytosol. ATP:oxaloacetate carboxy-lyase (transphosphorylating;phosphoenolpyruvate-forming) (EC 4.1.1.49), encoded by DKNBGD_05040.
- ADP + Phosphoenolpyruvate + H+ => ATP + Pyruvate in the cytosol. ATP:pyruvate 2-O-phosphotransferase (EC 2.7.1.40), encoded by DKNBGD_09900.
- NAD + L-Lactate <=> NADH + Pyruvate + H+ in the cytosol. (S)-Lactate:NAD+ oxidoreductase (EC 1.1.1.27), encoded by DKNBGD_14030 or DKNBGD_14080 or DKNBGD_14030.
- CoA + Pyruvate + 2 Oxidizedferredoxin => CO2 + Acetyl-CoA + H+ + 2 Reducedferredoxin in the cytosol. pyruvate:ferredoxin 2-oxidoreductase (CoA-acetylating) (EC 1.2.7.-, 1.2.7.1), encoded by DKNBGD_12790 and DKNBGD_12790 and DKNBGD_12785 and DKNBGD_12785.
- ADP + Phosphate + Acetyl-CoA => ATP + CoA + Acetate in the cytosol. Acetate:CoA ligase (ADP-forming) (EC 6.2.1.13), encoded by DKNBGD_09230.
- ATP + CoA + Acetate => PPi + AMP + Acetyl-CoA + H+ in the cytosol. Acetate:CoA ligase (AMP-forming) (EC 6.2.1.1), encoded by DKNBGD_09230.
- Pyruvate + TPP + H+ => 2-Hydroxyethyl-ThPP + CO2 in the cytosol. pyruvate:thiamin diphosphate acetaldehydetransferase (decarboxylating) (EC 1.2.4.1, 2.2.1.6, 4.1.1.1), no gene assigned.
- 2-Phospho-D-glycerate <=> H2O + Phosphoenolpyruvate in the cytosol. 2-phospho-D-glycerate hydro-lyase (phosphoenolpyruvate-forming) (EC 4.2.1.11), encoded by DKNBGD_04160.
- NAD + Phosphate + Glyceraldehyde3-phosphate <=> NADH + H+ + 1,3-Bisphospho-D-glycerate in the cytosol. D-Glyceraldehyde-3-phosphate:NAD+ oxidoreductase(phosphorylating) (EC 1.2.1.12, 1.2.1.59), encoded by DKNBGD_00800.
- ATP + 3-Phosphoglycerate <=> ADP + 1,3-Bisphospho-D-glycerate in the cytosol. ATP:3-phospho-D-glycerate 1-phosphotransferase (EC 2.7.2.3), encoded by DKNBGD_04145.
- Glyceraldehyde3-phosphate <=> Glycerone-phosphate in the cytosol. D-glyceraldehyde-3-phosphate aldose-ketose-isomerase (EC 5.3.1.1), encoded by DKNBGD_04150.
- 2-Phospho-D-glycerate <=> 3-Phosphoglycerate in the cytosol. 2-Phospho-D-glycerate 2,3-phosphomutase (EC 5.4.2.1, 5.4.2.11, 5.4.2.12), encoded by DKNBGD_17500.
- NAD + Ethanol <=> NADH + H+ + Acetaldehyde in the cytosol. Ethanol:NAD+ oxidoreductase (EC 1.1.1.1, 1.1.1.71), encoded by DKNBGD_03630 or DKNBGD_05085 or DKNBGD_11395.
- H2O + NAD + Acetaldehyde => NADH + Acetate + 2 H+ in the cytosol. Acetaldehyde:NAD+ oxidoreductase (EC 1.2.1.3, 1.2.1.5), encoded by DKNBGD_16900.
- Glucose-1-phosphate <=> D-glucose-6-phosphate in the cytosol. alpha-D-Glucose 1-phosphate 1,6-phosphomutase (EC 5.4.2.2, 5.4.2.5), encoded by DKNBGD_03995.
- D-Glucose <=> beta-D-Glucose in the cytosol. D-glucose 1-epimerase (EC 5.1.3.3), encoded by DKNBGD_03665 or DKNBGD_08105 or DKNBGD_12055.
- Glucose-1-phosphate <=> 6-O-phosphonato-alpha-D-glucopyranose in the cytosol. phosphoglucose mutase (EC 5.4.2.2), encoded by DKNBGD_03995.

Genes: DKNBGD_05040, DKNBGD_09230, DKNBGD_09900, DKNBGD_00800, DKNBGD_16900, DKNBGD_14030, DKNBGD_14080, DKNBGD_04150, DKNBGD_04145, DKNBGD_17500, DKNBGD_03630, DKNBGD_05085, DKNBGD_11395, DKNBGD_04160, DKNBGD_03995, DKNBGD_03665, DKNBGD_08105, DKNBGD_12055, DKNBGD_12790, DKNBGD_12785